Fatty acid metabolism - Paenibacillus durus
KEGG pathway pdu01212
Organism: Paenibacillus durus (Prokaryotes > Bacteria > Bacilli > Paenibacillus)
Projected from a reference pathway through KEGG orthologs, so not all of it need apply to this organism.
Class: Pathway map

Fatty acid biosynthesis, elongation (module M00083, complete in this genome):
1) Acetyl-[acyl-carrier protein] + Malonyl-[acyl-carrier protein] => Acetoacetyl-[acp]. Acetyl-[acyl-carrier protein] + Malonyl-[acyl-carrier protein] <=> Acetoacetyl-[acp] + CO2 + Acyl-carrier protein (R04355, EC 2.3.1.179). Catalysed by 3-oxoacyl-[acyl-carrier-protein] synthase II: PDUR_13570, PDUR_21505.
2) Acetoacetyl-[acp] => (3R)-3-Hydroxybutanoyl-[acyl-carrier protein]. (3R)-3-Hydroxybutanoyl-[acyl-carrier protein] + NADP+ <=> Acetoacetyl-[acp] + NADPH + H+ (R04533, EC 1.1.1.100). Catalysed by 3-oxoacyl-[acyl-carrier protein] reductase: PDUR_08185, PDUR_08325, PDUR_10340, PDUR_13560, PDUR_14095, PDUR_16215, PDUR_20445, PDUR_22915, PDUR_23775, PDUR_26355, PDUR_27320.
3) (3R)-3-Hydroxybutanoyl-[acyl-carrier protein] => But-2-enoyl-[acyl-carrier protein]. (3R)-3-Hydroxybutanoyl-[acyl-carrier protein] <=> But-2-enoyl-[acyl-carrier protein] + H2O (R04428, EC 4.2.1.59). Catalysed by 3-hydroxyacyl-[acyl-carrier-protein] dehydratase: PDUR_14275, PDUR_25375.
4) But-2-enoyl-[acyl-carrier protein] => Butyryl-[acp]. Butyryl-[acp] + NAD+ <=> But-2-enoyl-[acyl-carrier protein] + NADH + H+ (R04429, EC 1.3.1.9). Catalysed by enoyl-[acyl-carrier protein] reductase I: PDUR_03315. Alternatively: Butyryl-[acp] + NADP+ <=> But-2-enoyl-[acyl-carrier protein] + NADPH + H+ (R04430, EC 1.3.1.10). Catalysed by enoyl-[acyl-carrier protein] reductase I: PDUR_03315.
5) Butyryl-[acp] + Malonyl-[acyl-carrier protein] => 3-Oxohexanoyl-[acp]. Butyryl-[acp] + Malonyl-[acyl-carrier protein] <=> 3-Oxohexanoyl-[acp] + CO2 + Acyl-carrier protein (R04952, EC 2.3.1.179). Catalysed by 3-oxoacyl-[acyl-carrier-protein] synthase II: PDUR_13570, PDUR_21505.
6) 3-Oxohexanoyl-[acp] => (3R)-3-Hydroxyhexanoyl-[acyl-carrier protein]. (3R)-3-Hydroxyhexanoyl-[acyl-carrier protein] + NADP+ <=> 3-Oxohexanoyl-[acp] + NADPH + H+ (R04953, EC 1.1.1.100). Catalysed by 3-oxoacyl-[acyl-carrier protein] reductase: PDUR_08185, PDUR_08325, PDUR_10340, PDUR_13560, PDUR_14095, PDUR_16215, PDUR_20445, PDUR_22915, PDUR_23775, PDUR_26355, PDUR_27320.
7) (3R)-3-Hydroxyhexanoyl-[acyl-carrier protein] => trans-Hex-2-enoyl-[acp]. (3R)-3-Hydroxyhexanoyl-[acyl-carrier protein] <=> trans-Hex-2-enoyl-[acp] + H2O (R04954, EC 4.2.1.59). Catalysed by 3-hydroxyacyl-[acyl-carrier-protein] dehydratase: PDUR_14275, PDUR_25375.
8) trans-Hex-2-enoyl-[acp] => Hexanoyl-[acp]. Hexanoyl-[acp] + NAD+ <=> trans-Hex-2-enoyl-[acp] + NADH + H+ (R04955, EC 1.3.1.9). Catalysed by enoyl-[acyl-carrier protein] reductase I: PDUR_03315. Alternatively: Hexanoyl-[acp] + NADP+ <=> trans-Hex-2-enoyl-[acp] + NADPH + H+ (R04956, EC 1.3.1.10). Catalysed by enoyl-[acyl-carrier protein] reductase I: PDUR_03315.
9) Hexanoyl-[acp] + Malonyl-[acyl-carrier protein] => 3-Oxooctanoyl-[acp]. Hexanoyl-[acp] + Malonyl-[acyl-carrier protein] <=> 3-Oxooctanoyl-[acp] + CO2 + Acyl-carrier protein (R04957, EC 2.3.1.179). Catalysed by 3-oxoacyl-[acyl-carrier-protein] synthase II: PDUR_13570, PDUR_21505.
10) 3-Oxooctanoyl-[acp] => (3R)-3-Hydroxyoctanoyl-[acyl-carrier protein]. (3R)-3-Hydroxyoctanoyl-[acyl-carrier protein] + NADP+ <=> 3-Oxooctanoyl-[acp] + NADPH + H+ (R04536, EC 1.1.1.100). Catalysed by 3-oxoacyl-[acyl-carrier protein] reductase: PDUR_08185, PDUR_08325, PDUR_10340, PDUR_13560, PDUR_14095, PDUR_16215, PDUR_20445, PDUR_22915, PDUR_23775, PDUR_26355, PDUR_27320.
11) (3R)-3-Hydroxyoctanoyl-[acyl-carrier protein] => trans-Oct-2-enoyl-[acp]. (3R)-3-Hydroxyoctanoyl-[acyl-carrier protein] <=> trans-Oct-2-enoyl-[acp] + H2O (R04537, EC 4.2.1.59). Catalysed by 3-hydroxyacyl-[acyl-carrier-protein] dehydratase: PDUR_14275, PDUR_25375.
12) trans-Oct-2-enoyl-[acp] => Octanoyl-[acp]. Octanoyl-[acp] + NAD+ <=> trans-Oct-2-enoyl-[acp] + NADH + H+ (R04958, EC 1.3.1.9). Catalysed by enoyl-[acyl-carrier protein] reductase I: PDUR_03315. Alternatively: Octanoyl-[acp] + NADP+ <=> trans-Oct-2-enoyl-[acp] + NADPH + H+ (R04959, EC 1.3.1.10). Catalysed by enoyl-[acyl-carrier protein] reductase I: PDUR_03315.
13) Octanoyl-[acp] + Malonyl-[acyl-carrier protein] => 3-Oxodecanoyl-[acp]. Octanoyl-[acp] + Malonyl-[acyl-carrier protein] <=> 3-Oxodecanoyl-[acp] + CO2 + Acyl-carrier protein (R04960, EC 2.3.1.179). Catalysed by 3-oxoacyl-[acyl-carrier-protein] synthase II: PDUR_13570, PDUR_21505.
14) 3-Oxodecanoyl-[acp] => (3R)-3-Hydroxydecanoyl-[acyl-carrier protein]. (3R)-3-Hydroxydecanoyl-[acyl-carrier protein] + NADP+ <=> 3-Oxodecanoyl-[acp] + NADPH (R04534, EC 1.1.1.100). Catalysed by 3-oxoacyl-[acyl-carrier protein] reductase: PDUR_08185, PDUR_08325, PDUR_10340, PDUR_13560, PDUR_14095, PDUR_16215, PDUR_20445, PDUR_22915, PDUR_23775, PDUR_26355, PDUR_27320.
15) (3R)-3-Hydroxydecanoyl-[acyl-carrier protein] => trans-Dec-2-enoyl-[acp]. (3R)-3-Hydroxydecanoyl-[acyl-carrier protein] <=> trans-Dec-2-enoyl-[acp] + H2O (R04535, EC 4.2.1.59). Catalysed by 3-hydroxyacyl-[acyl-carrier-protein] dehydratase: PDUR_14275, PDUR_25375.
16) trans-Dec-2-enoyl-[acp] => Decanoyl-[acp]. Decanoyl-[acp] + NAD+ <=> trans-Dec-2-enoyl-[acp] + NADH + H+ (R04961, EC 1.3.1.9). Catalysed by enoyl-[acyl-carrier protein] reductase I: PDUR_03315. Alternatively: Decanoyl-[acp] + NADP+ <=> trans-Dec-2-enoyl-[acp] + NADPH + H+ (R04962, EC 1.3.1.10). Catalysed by enoyl-[acyl-carrier protein] reductase I: PDUR_03315.
17) Decanoyl-[acp] + Malonyl-[acyl-carrier protein] => 3-Oxododecanoyl-[acp]. Decanoyl-[acp] + Malonyl-[acyl-carrier protein] <=> 3-Oxododecanoyl-[acp] + CO2 + Acyl-carrier protein (R04963, EC 2.3.1.179). Catalysed by 3-oxoacyl-[acyl-carrier-protein] synthase II: PDUR_13570, PDUR_21505.
18) 3-Oxododecanoyl-[acp] => (3R)-3-Hydroxydodecanoyl-[acyl-carrier protein]. (3R)-3-Hydroxydodecanoyl-[acyl-carrier protein] + NADP+ <=> 3-Oxododecanoyl-[acp] + NADPH + H+ (R04964, EC 1.1.1.100). Catalysed by 3-oxoacyl-[acyl-carrier protein] reductase: PDUR_08185, PDUR_08325, PDUR_10340, PDUR_13560, PDUR_14095, PDUR_16215, PDUR_20445, PDUR_22915, PDUR_23775, PDUR_26355, PDUR_27320.
19) (3R)-3-Hydroxydodecanoyl-[acyl-carrier protein] => trans-Dodec-2-enoyl-[acp]. (3R)-3-Hydroxydodecanoyl-[acyl-carrier protein] <=> trans-Dodec-2-enoyl-[acp] + H2O (R04965, EC 4.2.1.59). Catalysed by 3-hydroxyacyl-[acyl-carrier-protein] dehydratase: PDUR_14275, PDUR_25375.
20) trans-Dodec-2-enoyl-[acp] => Dodecanoyl-[acyl-carrier protein]. Dodecanoyl-[acyl-carrier protein] + NAD+ <=> trans-Dodec-2-enoyl-[acp] + NADH + H+ (R04724, EC 1.3.1.9). Catalysed by enoyl-[acyl-carrier protein] reductase I: PDUR_03315. Alternatively: Dodecanoyl-[acyl-carrier protein] + NADP+ <=> trans-Dodec-2-enoyl-[acp] + NADPH + H+ (R04725, EC 1.3.1.10). Catalysed by enoyl-[acyl-carrier protein] reductase I: PDUR_03315.
21) Dodecanoyl-[acyl-carrier protein] + Malonyl-[acyl-carrier protein] => 3-Oxotetradecanoyl-[acp]. Dodecanoyl-[acyl-carrier protein] + Malonyl-[acyl-carrier protein] <=> 3-Oxotetradecanoyl-[acp] + CO2 + Acyl-carrier protein (R04726, EC 2.3.1.179). Catalysed by 3-oxoacyl-[acyl-carrier-protein] synthase II: PDUR_13570, PDUR_21505.
22) 3-Oxotetradecanoyl-[acp] => (3R)-3-Hydroxytetradecanoyl-[acyl-carrier protein]. (3R)-3-Hydroxytetradecanoyl-[acyl-carrier protein] + NADP+ <=> 3-Oxotetradecanoyl-[acp] + NADPH + H+ (R04566, EC 1.1.1.100). Catalysed by 3-oxoacyl-[acyl-carrier protein] reductase: PDUR_08185, PDUR_08325, PDUR_10340, PDUR_13560, PDUR_14095, PDUR_16215, PDUR_20445, PDUR_22915, PDUR_23775, PDUR_26355, PDUR_27320.
23) (3R)-3-Hydroxytetradecanoyl-[acyl-carrier protein] => trans-Tetradec-2-enoyl-[acp]. (3R)-3-Hydroxytetradecanoyl-[acyl-carrier protein] <=> trans-Tetradec-2-enoyl-[acp] + H2O (R04568, EC 4.2.1.59). Catalysed by 3-hydroxyacyl-[acyl-carrier-protein] dehydratase: PDUR_14275, PDUR_25375.
24) trans-Tetradec-2-enoyl-[acp] => Tetradecanoyl-[acp]. Tetradecanoyl-[acp] + NAD+ <=> trans-Tetradec-2-enoyl-[acp] + NADH + H+ (R04966, EC 1.3.1.9). Catalysed by enoyl-[acyl-carrier protein] reductase I: PDUR_03315. Alternatively: Tetradecanoyl-[acp] + NADP+ <=> trans-Tetradec-2-enoyl-[acp] + NADPH + H+ (R04967, EC 1.3.1.10). Catalysed by enoyl-[acyl-carrier protein] reductase I: PDUR_03315.
25) Tetradecanoyl-[acp] + Malonyl-[acyl-carrier protein] => 3-Oxohexadecanoyl-[acp]. Tetradecanoyl-[acp] + Malonyl-[acyl-carrier protein] <=> 3-Oxohexadecanoyl-[acp] + CO2 + Acyl-carrier protein (R04968, EC 2.3.1.179). Catalysed by 3-oxoacyl-[acyl-carrier-protein] synthase II: PDUR_13570, PDUR_21505.
26) 3-Oxohexadecanoyl-[acp] => (3R)-3-Hydroxypalmitoyl-[acyl-carrier protein]. (3R)-3-Hydroxypalmitoyl-[acyl-carrier protein] + NADP+ <=> 3-Oxohexadecanoyl-[acp] + NADPH + H+ (R04543, EC 1.1.1.100). Catalysed by 3-oxoacyl-[acyl-carrier protein] reductase: PDUR_08185, PDUR_08325, PDUR_10340, PDUR_13560, PDUR_14095, PDUR_16215, PDUR_20445, PDUR_22915, PDUR_23775, PDUR_26355, PDUR_27320.
27) (3R)-3-Hydroxypalmitoyl-[acyl-carrier protein] => trans-Hexadec-2-enoyl-[acp]. (3R)-3-Hydroxypalmitoyl-[acyl-carrier protein] <=> trans-Hexadec-2-enoyl-[acp] + H2O (R04544, EC 4.2.1.59). Catalysed by 3-hydroxyacyl-[acyl-carrier-protein] dehydratase: PDUR_14275, PDUR_25375.
28) trans-Hexadec-2-enoyl-[acp] => Hexadecanoyl-[acp]. Hexadecanoyl-[acp] + NAD+ <=> trans-Hexadec-2-enoyl-[acp] + NADH + H+ (R04969, EC 1.3.1.9). Catalysed by enoyl-[acyl-carrier protein] reductase I: PDUR_03315. Alternatively: Hexadecanoyl-[acp] + NADP+ <=> trans-Hexadec-2-enoyl-[acp] + NADPH + H+ (R04970, EC 1.3.1.10). Catalysed by enoyl-[acyl-carrier protein] reductase I: PDUR_03315.

Fatty acid biosynthesis, initiation (module M00082, complete in this genome):
1) Acetyl-CoA => Malonyl-CoA. ATP + Acetyl-CoA + HCO3- <=> ADP + Orthophosphate + Malonyl-CoA (R00742, EC 6.4.1.2). Catalysed by acetyl-CoA carboxylase, biotin carboxylase subunit: PDUR_18415; acetyl-CoA carboxylase carboxyl transferase subunit alpha: PDUR_09805; acetyl-CoA carboxylase carboxyl transferase subunit beta: PDUR_09800; acetyl-CoA carboxylase biotin carboxyl carrier protein: PDUR_18420.
2) Malonyl-CoA => Malonyl-[acyl-carrier protein]. Malonyl-CoA + Acyl-carrier protein <=> CoA + Malonyl-[acyl-carrier protein] (R01626, EC 2.3.1.39). Catalysed by [acyl-carrier-protein] S-malonyltransferase: PDUR_13555.
3) From the substrate of step 1: Acetyl-CoA => Acetyl-[acyl-carrier protein]. Reaction R01624. No gene is listed for this step.
4) Acetyl-[acyl-carrier protein] + Malonyl-[acyl-carrier protein] => Acetoacetyl-[acp]. Reaction R04355 (PDUR_13570, PDUR_21505), as in step 1 of module M00083.
* Alternative to steps 3-4: Acetyl-CoA + Malonyl-[acyl-carrier protein] => Acetoacetyl-[acp]. Acetyl-CoA + Malonyl-[acyl-carrier protein] <=> Acetoacetyl-[acp] + CoA + CO2 (R10707, EC 2.3.1.180). Catalysed by 3-oxoacyl-[acyl-carrier-protein] synthase III: PDUR_13550, PDUR_14025, PDUR_14520, PDUR_15305, PDUR_19730.

Further reactions:
* Hexadecanoyl-[acp] => 3-Oxostearoyl-[acp]. Hexadecanoyl-[acp] + Malonyl-[acyl-carrier protein] <=> 3-Oxostearoyl-[acp] + Acyl-carrier protein + CO2 (R07762, EC 2.3.1.179). Catalysed by 3-oxoacyl-[acyl-carrier-protein] synthase II: PDUR_13570, PDUR_21505.
* 3-Oxostearoyl-[acp] => (3R)-3-Hydroxyoctadecanoyl-[acyl-carrier protein]. 3-Oxostearoyl-[acp] + NADPH + H+ <=> (3R)-3-Hydroxyoctadecanoyl-[acyl-carrier protein] + NADP+ (R07763, EC 1.1.1.100). Catalysed by 3-oxoacyl-[acyl-carrier protein] reductase: PDUR_08185, PDUR_08325, PDUR_10340, PDUR_13560, PDUR_14095, PDUR_16215, PDUR_20445, PDUR_22915, PDUR_23775, PDUR_26355, PDUR_27320.
* (3R)-3-Hydroxyoctadecanoyl-[acyl-carrier protein] => (2E)-Octadecenoyl-[acp]. (3R)-3-Hydroxyoctadecanoyl-[acyl-carrier protein] <=> (2E)-Octadecenoyl-[acp] + H2O (R07764, EC 2.3.1.-, 4.2.1.-). Catalysed by 3-hydroxyacyl-[acyl-carrier-protein] dehydratase: PDUR_14275, PDUR_25375.
* (2E)-Octadecenoyl-[acp] => Octadecanoyl-[acyl-carrier protein]. (2E)-Octadecenoyl-[acp] + NADH + H+ <=> Octadecanoyl-[acyl-carrier protein] + NAD+ (R07765, EC 1.3.1.9). Catalysed by enoyl-[acyl-carrier protein] reductase I: PDUR_03315.

Modules complete in this genome:
* Fatty acid biosynthesis, initiation (M00082)
* Fatty acid biosynthesis, elongation (M00083)
